# Carbon fixation pathways in prokaryotes - Streptomyces sp. W1SF4
KEGG pathway stws00720
Organism: Streptomyces sp. W1SF4
Genes are placed on KEGG's reference pathway by orthology. The organism may not use every step.
Only part of this genome's gene assignments is listed here.
Class: Metabolism > Energy metabolism

## Reactions
  Succinate => Succinyl-CoA. ATP + Succinate + CoA <=> ADP + Orthophosphate + Succinyl-CoA (R00405, EC 6.2.1.5). Catalysed by succinyl-CoA synthetase alpha subunit: sucD (D1J60_21390).
